AGORA2 Enterococcus faecalis B939: Galactose metabolism
Organism: Enterococcus faecalis B939
8 reactions and 13 genes.

1. galactose-6-phosphate isomerase (GAL6PI), EC 5.3.1.26
   6-Phospho-D-galactose ⇌ D-Tagatose 6-phosphate  (cytosol)
   Genes: SC3_RS14605 or SC3_RS14600
   MetaNetX MNXR55526

2. b-galactosidase (LACZ), EC 3.2.1.23
   Water + Lactose → D-Galactose + D-glucose  (cytosol)
   Genes: SC3_RS14465
   MetaNetX MNXR93705

3. Galactokinase (GALK), EC 2.7.1.6
   ATP + D-Galactose → ADP + D-galactopyranose 1-phosphate + proton  (cytosol)
   Genes: SC3_RS10935
   MetaNetX MNXR32659

4. Galactose-1-Phosphate Uridylyltransferase (GALT), EC 2.7.7.10, 2.7.7.64
   D-galactopyranose 1-phosphate + proton + UTP ⇌ Diphosphate + UDP-D-galactose(2-)  (cytosol)
   Genes: SC3_RS10945 or SC3_RS18935
   Rhea 14212; KEGG R00502; MetaNetX MNXR100014

5. UDPglucose 4-Epimerase (UDPG4E), EC 5.1.3.2
   UDPglucose ⇌ UDP-D-galactose(2-)  (cytosol)
   Genes: SC3_RS18940 or SC3_RS16225 or SC3_RS08835 or SC3_RS10940
   KEGG R00291; MetaNetX MNXR105057

6. UDPglucose-Hexose-1-Phosphate Uridylyltransferase (UGLT), EC 2.7.7.12
   D-galactopyranose 1-phosphate + UDPglucose ⇌ D-Glucose 1-phosphate + UDP-D-galactose(2-)  (cytosol)
   KEGG R00955; MetaNetX MNXR105090

7. UTP-Glucose-1-Phosphate Uridylyltransferase (GALU), EC 2.7.7.9
   D-Glucose 1-phosphate + proton + UTP ⇌ Diphosphate + UDPglucose  (cytosol)
   Genes: SC3_RS14190
   MetaNetX MNXR69105

8. Tagatose-bisphosphate aldolase (TGBPA), EC 4.1.2.40
   D-Tagatose 1,6-biphosphate ⇌ Dihydroxyacetone phosphate + Glyceraldehyde 3-phosphate  (cytosol)
   Genes: SC3_RS14475 or SC3_RS09085
   MetaNetX MNXR51075